Glutathione metabolism in Helicobacter pylori HP250BSi
Subsystem of AGORA2 Helicobacter pylori HP250BSi, a genome-scale metabolic model of Helicobacter pylori HP250BSi, version 2.01. It holds 8 reactions and 6 genes.
Reactions are grouped by the subsystem they have in other AGORA2 strains.

reaction | equation | compartment | EC | gene rule | PMID
(5-Glutamyl)-peptide:amino-acid 5-glutamyltransferase | L-3-Cyanoalanine + L-glutamate + proton <=> gamma-Glutamyl-beta-cyanoalanine + Water | cytoplasm | 2.3.2.2 | HMPREF1447_RS05830 | -
(5-Glutamyl)-peptide:amino-acid 5-glutamyltransferase | L-3-Cyanoalanine + L-glutamate + 2 proton => gamma-Glutamyl-3-aminopropiononitrile + Carbon dioxide + Water | cytoplasm | 2.3.2.2 | HMPREF1447_RS05830 | -
Alanyl Aminopeptidase (Cys-Gly) | L-cysteinylglycine + Water => L-cysteine + Glycine | cytoplasm | 3.4.11.1, 3.4.11.2, 3.4.11.23, 3.4.13.-, 3.4.13.18 | HMPREF1447_RS03550 or WP_001018132.1 or HMPREF1447_RS07155 | -
Gamma-Glutamylcysteine Synthetase | ATP + L-cysteine + L-glutamate => ADP + gamma-L-Glutamyl-L-cysteine + proton + hydrogenphosphate | cytoplasm | 6.3.2.2 | - | -
Glutathione Synthetase | ATP + gamma-L-Glutamyl-L-cysteine + Glycine => ADP + Reduced glutathione + proton + hydrogenphosphate | cytoplasm | 6.3.2.3 | - | -
Glutathione:poly(4-glutamyl-cysteinyl)glycine 4-glutamylcysteinyltransferase | (gamma-Glutamylcysteine)n-glycine + Reduced glutathione <=> [Glu(-Cys)]n+1-Gly + Glycine | cytoplasm | - | WP_001983212.1 | -
Gamma-glutamyltransferase | L-cysteinylglycine + L-glutamate => Reduced glutathione + Water | cytoplasm | 2.3.2.2 | HMPREF1447_RS05830 | -
trypanothione:hydroperoxide oxidoreductase | N1,N8-Bis(glutathionyl)spermidine + Hydroperoxide <=> Water + ROH + Trypanothione disulfide | cytoplasm | - | WP_000412964.1 | -